Pathway: Alanine, aspartate and glutamate metabolism - Mucilaginibacter sp. 21P
KEGG pathway mug00250
Organism: Mucilaginibacter sp. 21P (Prokaryotes > Bacteria > Bacteroidota > Mucilaginibacter)
Genes are placed on KEGG's reference pathway by orthology. The organism may not use every step.
Only part of this genome's gene assignments is listed here.
Class: Metabolism > Amino acid metabolism

## Reactions
L-Glutamate <=> Ammonia + 2-Oxoglutarate. L-Glutamate + NADP+ + H2O <=> 2-Oxoglutarate + Ammonia + NADPH + H+ (R00248, EC 1.4.1.13). Catalysed by glutamate synthase (NADPH) large chain: gltB (INP83_10270).
L-Glutamine + 2-Oxoglutarate => L-Glutamate. 2 L-Glutamate + NADP+ <=> L-Glutamine + 2-Oxoglutarate + NADPH + H+ (R00114, EC 1.4.1.13). Catalysed by glutamate synthase (NADPH) large chain: gltB.
L-Glutamine => Ammonia + L-Glutamate. L-Glutamine + H2O <=> L-Glutamate + Ammonia (R00256, EC 3.5.1.2, 6.3.5.5). Catalysed by carbamoyl-phosphate synthase large subunit: carB (INP83_04585); carbamoyl-phosphate synthase small subunit: carA (INP83_20005); phosphoribosylformylglycinamidine synthase subunit PurQ / glutaminase: purQ (INP83_06085).
L-Glutamine => Carbamoyl phosphate. 2 ATP + L-Glutamine + HCO3- + H2O <=> 2 ADP + Orthophosphate + L-Glutamate + Carbamoyl phosphate (R00575, EC 6.3.5.5). Catalysed by carbamoyl-phosphate synthase large subunit: carB; carbamoyl-phosphate synthase small subunit: carA.
L-Glutamine => D-Glucosamine 6-phosphate. L-Glutamine + D-Fructose 6-phosphate <=> L-Glutamate + D-Glucosamine 6-phosphate (R00768, EC 2.6.1.16). Catalysed by glutamine---fructose-6-phosphate transaminase (isomerizing): glmS (INP83_04615).
L-Aspartate <=> Oxaloacetate. L-Aspartate + 2-Oxoglutarate <=> Oxaloacetate + L-Glutamate (R00355, EC 2.6.1.1). Catalysed by aspartate aminotransferase: INP83_05630.
L-Aspartate <=> L-Asparagine. ATP + L-Aspartate + L-Glutamine + H2O <=> AMP + Diphosphate + L-Asparagine + L-Glutamate (R00578, EC 6.3.5.4). Catalysed by asparagine synthase (glutamine-hydrolysing): asnB (INP83_08415), asnB (INP83_12225).
N6-(1,2-Dicarboxyethyl)-AMP => Fumarate. N6-(1,2-Dicarboxyethyl)-AMP <=> Fumarate + AMP (R01083, EC 4.3.2.2). Catalysed by adenylosuccinate lyase: purB (INP83_14760).
L-Aspartate => N-Carbamoyl-L-aspartate. Carbamoyl phosphate + L-Aspartate <=> Orthophosphate + N-Carbamoyl-L-aspartate (R01397, EC 2.1.3.2). Catalysed by aspartate carbamoyltransferase catalytic subunit: INP83_18535.
L-Aspartate => N-(L-Arginino)succinate. ATP + L-Citrulline + L-Aspartate <=> AMP + Diphosphate + N-(L-Arginino)succinate (R01954, EC 6.3.4.5). Catalysed by argininosuccinate synthase: argG (INP83_16280).
N-(L-Arginino)succinate => Fumarate. N-(L-Arginino)succinate <=> Fumarate + L-Arginine (R01086, EC 4.3.2.1). Catalysed by argininosuccinate lyase: argH (INP83_19060).
